Path2Models BMID000000141854: Benzoxazinoid biosynthesis
Organism: Bacillus anthracis (strain A0248)
1 reaction and 1 gene.
The model assigns no subsystems; reactions are grouped by the KEGG pathway of their KEGG reaction, so a group may be only a fragment of its pathway. Arrows are two-way because the pipeline did not curate directions.

1. (1S,2R)-1-C-(indol-3-yl)glycerol 3-phosphate D-glyceraldehyde-3-phosphate-lyase, EC 4.1.2.8, 4.2.1.20
   indole + D-glyceraldehyde 3-phosphate <=> (1S,2R)-1-C-(indol-3-yl)glycerol 3-phosphate(2-)  (intracellular)
   Genes: BAA_1330